Lactobacillus parabuchneri strain FAM23163 (Tjmoutinho/Lactobacillus): Pentose phosphate pathway
Organism: Lentilactobacillus parabuchneri
16 reactions and 26 genes.
The model file names no subsystems; reactions are grouped by the subsystem or pathway that their identifiers have in BiGG, VMH, KEGG or MetaCyc, so a group may be only a fragment of its pathway.

1. beta-D-Glucose:NAD+ 1-oxoreductase, EC 1.1.1.118, 1.1.1.47
   NAD + beta-D-Glucose <-> NADH + H+ + Gluconolactone  (cytosol)
   Genes: 152331_._29_._peg_._708 or 152331_._29_._peg_._708

2. beta-D-Glucose:NADP+ 1-oxoreductase, EC 1.1.1.119, 1.1.1.47
   NADP + beta-D-Glucose <-> NADPH + H+ + Gluconolactone  (cytosol)
   Genes: 152331_._29_._peg_._708 or 152331_._29_._peg_._708

3. ATP:D-ribose 5-phosphotransferase, EC 2.7.1.15
   ATP + D-Ribose <-> ADP + H+ + ribose-5-phosphate  (cytosol)
   Genes: 152331_._29_._peg_._49 or 152331_._29_._peg_._772 or 152331_._29_._peg_._778

4. ATP:D-ribose-5-phosphate diphosphotransferase, EC 2.7.6.1
   ATP + ribose-5-phosphate <-> AMP + H+ + PRPP  (cytosol)
   Genes: 152331_._29_._peg_._1654 or 152331_._29_._peg_._52

5. D-Ribose 1,5-phosphomutase, EC 5.4.2.2, 5.4.2.7
   Ribose 1-phosphate <-> ribose-5-phosphate  (cytosol)
   Genes: (152331_._29_._peg_._1566 or 152331_._29_._peg_._211) or 152331_._29_._peg_._1912

6. ATP:2-dehydro-3-deoxy-D-gluconate 6-phosphotransferase, EC 2.7.1.178, 2.7.1.45
   ATP + 2-keto-3-deoxygluconate <-> ADP + H+ + 2-Keto-3-deoxy-6-phosphogluconate  (cytosol)
   Genes: 152331_._29_._peg_._1193 or 152331_._29_._peg_._282

7. 2-dehydro-3-deoxy-D-gluconate-6-phosphate D-glyceraldehyde-3-phosphate-lyase, EC 4.1.2.-, 4.1.2.14
   2-Keto-3-deoxy-6-phosphogluconate <-> Pyruvate + Glyceraldehyde3-phosphate  (cytosol)
   Genes: (152331_._29_._peg_._164 or 152331_._29_._peg_._757 or 152331_._29_._peg_._808) and (152331_._29_._peg_._164 or 152331_._29_._peg_._757 or 152331_._29_._peg_._808)

8. 2-deoxy-D-ribose-5-phosphate acetaldehyde-lyase (D-glyceraldehyde-3-phosphate-forming), EC 4.1.2.4
   deoxyribose-5-phosphate <-> Acetaldehyde + Glyceraldehyde3-phosphate  (cytosol)
   Genes: 152331_._29_._peg_._1565 or 152331_._29_._peg_._776

9. 2-Deoxy-D-ribose 1-phosphate 1,5-phosphomutase, EC 5.4.2.7
   deoxyribose-1-phosphate <-> deoxyribose-5-phosphate  (cytosol)
   Genes: 152331_._29_._peg_._1566 or 152331_._29_._peg_._211

10. Deoxyribokinase, EC 2.7.1.15
   ADP + H+ + deoxyribose-5-phosphate <-> ATP + Thyminose  (cytosol)
   Genes: 152331_._29_._peg_._49 or 152331_._29_._peg_._772 or 152331_._29_._peg_._778

11. ATP:D-Gluconate 6-phosphotransferase, EC 2.7.1.12
   ATP + GLCN <-> ADP + H+ + 6-Phospho-D-gluconate  (cytosol)
   Genes: (152331_._29_._peg_._1127 or 152331_._29_._peg_._1588) or (152331_._29_._peg_._1127 or 152331_._29_._peg_._1588)

12. 6-Phospho-D-gluconate:NADP+ 2-oxidoreductase (decarboxylating), EC 1.1.1.351, 1.1.1.44
   NADP + 6-Phospho-D-gluconate -> NADPH + CO2 + D-Ribulose5-phosphate  (cytosol)
   Genes: 152331_._29_._peg_._1064 or 152331_._29_._peg_._1115

13. D-Ribulose-5-phosphate 3-epimerase, EC 5.1.3.1
   D-Ribulose5-phosphate <-> D-Xylulose5-phosphate  (cytosol)
   Genes: 152331_._29_._peg_._2033

14. D-Xylulose 5-phosphate D-glyceraldehyde-3-phosphate-lyase (adding phosphate; acetyl-phosphate-forming), EC 4.1.2.22, 4.1.2.9
   Phosphate + D-Xylulose5-phosphate -> H2O + Glyceraldehyde3-phosphate + Acetylphosphate  (cytosol)
   Genes: 152331_._29_._peg_._1088 or 152331_._29_._peg_._1256

15. beta-D-Glucose-6-phosphate:NADP+ 1-oxoreductase, EC 1.1.1.49
   NADP + beta-D-Glucose 6-phosphate <-> NADPH + H+ + 6-phospho-D-glucono-1-5-lactone  (cytosol)
   Genes: 152331_._29_._peg_._1065

16. 6-Phospho-D-glucono-1,5-lactone lactonohydrolase, EC 3.1.1.31
   H2O + 6-phospho-D-glucono-1-5-lactone -> H+ + 6-Phospho-D-gluconate  (cytosol)
   Genes: 152331_._29_._peg_._1234 or 152331_._29_._peg_._824